oleandomycin activation/inactivation in Faecalibacterium taiwanense
Subsystem of faecalibacterium_taiwanense (brovolia/bacmodel), a genome-scale metabolic model of Faecalibacterium taiwanense. It holds 3 reactions and 9 genes.

reaction | equation | compartment | EC | gene rule | PMID
ATP phosphohydrolase (protein-secreting) | H2O + ATP -> Phosphate + H+ + ADP | cytosol | 7.1.2.2 | scaffold1_size448814_166 or scaffold5_size311984_25 or scaffold2_size492260_426 or scaffold5_size311984_191 | -
xenobiotic-transporting ATPase | H2O [cytosol] + ATP [cytosol] + Puromycin [cytosol] -> Phosphate [cytosol] + H+ [cytosol] + ADP [cytosol] + Puromycin [extracellular space] | several | 7.6.2.2 | scaffold4_size319973_19 or scaffold5_size311984_264 or scaffold6_size222276_70 or scaffold7_size177181_88 or scaffold8_size144476_68 | -
Clavulanate-exporting ATPase | H2O [cytosol] + ATP [cytosol] + Clavulanate [cytosol] -> Phosphate [cytosol] + H+ [cytosol] + ADP [cytosol] + Clavulanate [extracellular space] | several | 7.6.2.2 | scaffold4_size319973_19 or scaffold5_size311984_264 or scaffold6_size222276_70 or scaffold7_size177181_88 or scaffold8_size144476_68 | -